# Metabolic pathways - Neptunomonas japonica (part 3 of 8)
KEGG pathway njp01100
Organism: Neptunomonas japonica (Prokaryotes > Bacteria > other Gammaproteobacteria > Neptunomonas)
The steps and any description are KEGG's general ones. This genome's genes are matched to them by orthology.
Only part of this genome's gene assignments is listed here.

Shikimate pathway, phosphoenolpyruvate + erythrose-4P => chorismate (module M00022, complete in this genome):
Step 1: Phosphoenolpyruvate + D-Erythrose 4-phosphate <=> 2-Dehydro-3-deoxy-D-arabino-heptonate 7-phosphate. Phosphoenolpyruvate + D-Erythrose 4-phosphate + H2O <=> 2-Dehydro-3-deoxy-D-arabino-heptonate 7-phosphate + Orthophosphate (R01826, EC 2.5.1.54). Catalysed by 3-deoxy-7-phosphoheptulonate synthase: NEJAP_1665, NEJAP_2687.
Step 2: 2-Dehydro-3-deoxy-D-arabino-heptonate 7-phosphate <=> 3-Dehydroquinate. 2-Dehydro-3-deoxy-D-arabino-heptonate 7-phosphate <=> 3-Dehydroquinate + Orthophosphate (R03083, EC 4.2.3.4). Catalysed by 3-dehydroquinate synthase: aroB (NEJAP_0360).
Step 3: 3-Dehydroquinate <=> 3-Dehydroshikimate. 3-Dehydroquinate <=> 3-Dehydroshikimate + H2O (R03084, EC 4.2.1.10). Catalysed by 3-dehydroquinate dehydratase II: aroQ (NEJAP_2973).
Step 4: 3-Dehydroshikimate <=> Shikimate. Shikimate + NADP+ <=> 3-Dehydroshikimate + NADPH + H+ (R02413, EC 1.1.1.25). Catalysed by shikimate dehydrogenase: aroE (NEJAP_0026).
Step 5: Shikimate <=> Shikimate 3-phosphate. ATP + Shikimate <=> ADP + Shikimate 3-phosphate (R02412, EC 2.7.1.71). Catalysed by shikimate kinase: aroK (NEJAP_0359).
Step 6: Shikimate 3-phosphate <=> 5-O-(1-Carboxyvinyl)-3-phosphoshikimate. Phosphoenolpyruvate + Shikimate 3-phosphate <=> Orthophosphate + 5-O-(1-Carboxyvinyl)-3-phosphoshikimate (R03460, EC 2.5.1.19). Catalysed by 3-phosphoshikimate 1-carboxyvinyltransferase: NEJAP_2252; cyclohexadieny/prephenate dehydrogenase / 3-phosphoshikimate 1-carboxyvinyltransferase: NEJAP_0886.
Step 7: 5-O-(1-Carboxyvinyl)-3-phosphoshikimate <=> Chorismate. 5-O-(1-Carboxyvinyl)-3-phosphoshikimate <=> Chorismate + Orthophosphate (R01714, EC 4.2.3.5). Catalysed by chorismate synthase: aroC (NEJAP_1630).

Pyridoxal phosphate biosynthesis, erythrose-4P => pyridoxal-P (module M00124, complete in this genome):
Step 1: D-Erythrose 4-phosphate <=> 4-Phospho-D-erythronate. D-Erythrose 4-phosphate + NAD+ + H2O <=> 4-Phospho-D-erythronate + NADH + H+ (R01825, EC 1.2.1.72). Catalysed by D-erythrose 4-phosphate dehydrogenase: NEJAP_0293.
Step 2: 4-Phospho-D-erythronate <=> 2-Oxo-3-hydroxy-4-phosphobutanoate. 4-Phospho-D-erythronate + NAD+ <=> 2-Oxo-3-hydroxy-4-phosphobutanoate + NADH + H+ (R04210, EC 1.1.1.290). Catalysed by erythronate-4-phosphate dehydrogenase: pdxB (NEJAP_1243).
Step 3: 2-Oxo-3-hydroxy-4-phosphobutanoate <=> O-Phospho-4-hydroxy-L-threonine. O-Phospho-4-hydroxy-L-threonine + 2-Oxoglutarate <=> 2-Oxo-3-hydroxy-4-phosphobutanoate + L-Glutamate (R05085, EC 2.6.1.52). Catalysed by phosphoserine aminotransferase: serC (NEJAP_0884).
Step 4: O-Phospho-4-hydroxy-L-threonine <=> 2-Amino-3-oxo-4-phosphonooxybutyrate. O-Phospho-4-hydroxy-L-threonine + NAD+ <=> 2-Amino-3-oxo-4-phosphonooxybutyrate + NADH + H+ (R05681, EC 1.1.1.262). Catalysed by 4-hydroxythreonine-4-phosphate dehydrogenase: pdxA (NEJAP_0778).
Step 5: 2-Amino-3-oxo-4-phosphonooxybutyrate <=> 3-Amino-2-oxopropyl phosphate. 2-Amino-3-oxo-4-phosphonooxybutyrate <=> 3-Amino-2-oxopropyl phosphate + CO2 (R07406, EC 1.1.1.262). Catalysed by 4-hydroxythreonine-4-phosphate dehydrogenase: pdxA.
Step 6: 3-Amino-2-oxopropyl phosphate <=> Pyridoxine phosphate. 3-Amino-2-oxopropyl phosphate + 1-Deoxy-D-xylulose 5-phosphate <=> Pyridoxine phosphate + Orthophosphate + 2 H2O (R05838, EC 2.6.99.2). Catalysed by pyridoxine 5-phosphate synthase: pdxJ (NEJAP_3016).
Step 7: Pyridoxine phosphate <=> Pyridoxal phosphate. Pyridoxine phosphate + Oxygen <=> Hydrogen peroxide + Pyridoxal phosphate (R00278, EC 1.4.3.5). Catalysed by pyridoxamine 5'-phosphate oxidase: pdxH (NEJAP_3117).

Betaine degradation, bacteria, betaine => pyruvate (module M00975, complete in this genome):
Step 1: Betaine <=> N,N-Dimethylglycine. Betaine + NADH + H+ + Oxygen <=> N,N-Dimethylglycine + NAD+ + Formaldehyde + H2O (R13016, EC 1.14.13.251). Catalysed by glycine betaine monooxygenase A: NEJAP_1226; glycine betaine monooxygenase B: NEJAP_1227.
Step 2: N,N-Dimethylglycine <=> Sarcosine. N,N-Dimethylglycine + 2 Oxidized ferredoxin + H2O <=> Sarcosine + Formaldehyde + 2 Reduced ferredoxin + 2 H+ (R13028, EC 1.5.7.3). Catalysed by N,N-dimethylglycine/sarcosine dehydrogenase: NEJAP_2361.
Step 3: Sarcosine <=> Glycine. Sarcosine + H2O + Oxygen <=> Glycine + Formaldehyde + Hydrogen peroxide (R00610, EC 1.5.3.1). Catalysed by sarcosine oxidase, subunit alpha: soxA (NEJAP_0604); sarcosine oxidase, subunit beta: soxB (NEJAP_0602); sarcosine oxidase, subunit delta: NEJAP_0603; sarcosine oxidase, subunit gamma: NEJAP_0605. Alternatively: Sarcosine + Tetrahydrofolate + Oxygen <=> Glycine + 5,10-Methylenetetrahydrofolate + Hydrogen peroxide (R12967, EC 1.5.3.24). Catalysed by sarcosine oxidase, subunit alpha: soxA; sarcosine oxidase, subunit beta: soxB; sarcosine oxidase, subunit delta: NEJAP_0603; sarcosine oxidase, subunit gamma: NEJAP_0605. Alternatively: Sarcosine + 2 Oxidized ferredoxin + H2O <=> Glycine + Formaldehyde + 2 Reduced ferredoxin + 2 H+ (R13029, EC 1.5.7.3). Catalysed by N,N-dimethylglycine/sarcosine dehydrogenase: NEJAP_2361.
Step 4: Glycine <=> L-Serine. 5,10-Methylenetetrahydrofolate + Glycine + H2O <=> Tetrahydrofolate + L-Serine (R00945, EC 2.1.2.1). Catalysed by glycine hydroxymethyltransferase: NEJAP_0386, NEJAP_0601, NEJAP_2660.
Step 5: L-Serine <=> Pyruvate. L-Serine <=> Pyruvate + Ammonia (R00220, EC 4.3.1.17, 4.3.1.19). Catalysed by L-serine dehydratase: NEJAP_0613, NEJAP_2661; threonine dehydratase: ilvA (NEJAP_3491).

UDP-MurNAc biosynthesis, Fru-6P => UDP-MurNAc (module M00995, complete in this genome):
Step 1: D-Fructose 6-phosphate <=> D-Glucosamine 6-phosphate. L-Glutamine + D-Fructose 6-phosphate <=> L-Glutamate + D-Glucosamine 6-phosphate (R00768, EC 2.6.1.16). Catalysed by glutamine---fructose-6-phosphate transaminase (isomerizing): glmS (NEJAP_3686).
Step 2: D-Glucosamine 6-phosphate <=> alpha-D-Glucosamine 1-phosphate. alpha-D-Glucosamine 1-phosphate <=> D-Glucosamine 6-phosphate (R02060, EC 5.4.2.10). Catalysed by phosphoglucosamine mutase: glmM (NEJAP_3621).
Step 3: alpha-D-Glucosamine 1-phosphate <=> N-Acetyl-alpha-D-glucosamine 1-phosphate. Acetyl-CoA + alpha-D-Glucosamine 1-phosphate <=> CoA + N-Acetyl-alpha-D-glucosamine 1-phosphate (R05332, EC 2.3.1.157). Catalysed by bifunctional UDP-N-acetylglucosamine pyrophosphorylase / glucosamine-1-phosphate N-acetyltransferase: glmU (NEJAP_3687).
Step 4: N-Acetyl-alpha-D-glucosamine 1-phosphate <=> UDP-N-acetyl-alpha-D-glucosamine. UTP + N-Acetyl-alpha-D-glucosamine 1-phosphate <=> Diphosphate + UDP-N-acetyl-alpha-D-glucosamine (R00416, EC 2.7.7.23). Catalysed by bifunctional UDP-N-acetylglucosamine pyrophosphorylase / glucosamine-1-phosphate N-acetyltransferase: glmU.
Step 5: UDP-N-acetyl-alpha-D-glucosamine <=> UDP-N-acetyl-3-(1-carboxyvinyl)-D-glucosamine. Phosphoenolpyruvate + UDP-N-acetyl-alpha-D-glucosamine <=> UDP-N-acetyl-3-(1-carboxyvinyl)-D-glucosamine + Orthophosphate (R00660, EC 2.5.1.7). Catalysed by UDP-N-acetylglucosamine 1-carboxyvinyltransferase: murA (NEJAP_2762).
Step 6: UDP-N-acetyl-3-(1-carboxyvinyl)-D-glucosamine <=> UDP-N-acetylmuramate. UDP-N-acetylmuramate + NAD+ <=> UDP-N-acetyl-3-(1-carboxyvinyl)-D-glucosamine + NADH + H+ (R03191, EC 1.3.1.98). Catalysed by UDP-N-acetylmuramate dehydrogenase: murB (NEJAP_1607). Alternatively: UDP-N-acetylmuramate + NADP+ <=> UDP-N-acetyl-3-(1-carboxyvinyl)-D-glucosamine + NADPH + H+ (R03192, EC 1.3.1.98). Catalysed by UDP-N-acetylmuramate dehydrogenase: murB.

Tryptophan biosynthesis, chorismate => tryptophan (module M00023, complete in this genome):
Step 1: Chorismate <=> Anthranilate. Chorismate + Ammonia <=> Anthranilate + Pyruvate + H2O (R00985, EC 4.1.3.27). Catalysed by anthranilate synthase component I: trpE (NEJAP_0527); anthranilate synthase component II: NEJAP_0528, NEJAP_0839. Alternatively: Chorismate + L-Glutamine <=> Anthranilate + Pyruvate + L-Glutamate (R00986, EC 4.1.3.27). Catalysed by anthranilate synthase component I: trpE; anthranilate synthase component II: NEJAP_0528, NEJAP_0839.
Step 2: Anthranilate <=> N-(5-Phospho-D-ribosyl)anthranilate. N-(5-Phospho-D-ribosyl)anthranilate + Diphosphate <=> Anthranilate + 5-Phospho-alpha-D-ribose 1-diphosphate (R01073, EC 2.4.2.18). Catalysed by anthranilate phosphoribosyltransferase: trpD (NEJAP_0840).
Step 3: N-(5-Phospho-D-ribosyl)anthranilate <=> 1-(2-Carboxyphenylamino)-1-deoxy-D-ribulose 5-phosphate (R03509, EC 5.3.1.24). Catalysed by phosphoribosylanthranilate isomerase: trpF (NEJAP_1476).
Step 4: 1-(2-Carboxyphenylamino)-1-deoxy-D-ribulose 5-phosphate <=> Indoleglycerol phosphate. 1-(2-Carboxyphenylamino)-1-deoxy-D-ribulose 5-phosphate <=> Indoleglycerol phosphate + CO2 + H2O (R03508, EC 4.1.1.48). Catalysed by indole-3-glycerol phosphate synthase: trpC (NEJAP_0841).
Step 5: Indoleglycerol phosphate <=> L-Tryptophan. L-Serine + Indoleglycerol phosphate <=> L-Tryptophan + D-Glyceraldehyde 3-phosphate + H2O (R02722, EC 4.2.1.20). Catalysed by tryptophan synthase alpha chain: NEJAP_1478, NEJAP_2103; tryptophan synthase beta chain: NEJAP_1241, NEJAP_1477, NEJAP_2102.

Ornithine biosynthesis, glutamate => ornithine (module M00028, complete in this genome):
Step 1: L-Glutamate <=> N-Acetyl-L-glutamate. Acetyl-CoA + L-Glutamate <=> CoA + N-Acetyl-L-glutamate (R00259, EC 2.3.1.1). Catalysed by glutamate N-acetyltransferase / amino-acid N-acetyltransferase: argJ (NEJAP_0967); amino-acid N-acetyltransferase: argAB (NEJAP_0251).
Step 2: N-Acetyl-L-glutamate <=> N-Acetyl-L-glutamate 5-phosphate. ATP + N-Acetyl-L-glutamate <=> ADP + N-Acetyl-L-glutamate 5-phosphate (R02649, EC 2.7.2.8). Catalysed by acetylglutamate kinase: argB (NEJAP_3310).
Step 3: N-Acetyl-L-glutamate 5-phosphate <=> N-Acetyl-L-glutamate 5-semialdehyde. N-Acetyl-L-glutamate 5-semialdehyde + Orthophosphate + NADP+ <=> N-Acetyl-L-glutamate 5-phosphate + NADPH + H+ (R03443, EC 1.2.1.38). Catalysed by N-acetyl-gamma-glutamyl-phosphate reductase: argC (NEJAP_3587).
Step 4: N-Acetyl-L-glutamate 5-semialdehyde <=> N-Acetylornithine. N-Acetylornithine + 2-Oxoglutarate <=> N-Acetyl-L-glutamate 5-semialdehyde + L-Glutamate (R02283, EC 2.6.1.11). Catalysed by acetylornithine/N-succinyldiaminopimelate aminotransferase: NEJAP_2683.
Step 5: N-Acetylornithine <=> L-Ornithine. N-Acetylornithine + H2O <=> Acetate + L-Ornithine (R00669, EC 3.5.1.16). Catalysed by acetylornithine deacetylase: argE (NEJAP_0252). Alternatively: N-Acetylornithine + L-Glutamate <=> L-Ornithine + N-Acetyl-L-glutamate (R02282, EC 2.3.1.35). Catalysed by glutamate N-acetyltransferase / amino-acid N-acetyltransferase: argJ.

Glyoxylate cycle (module M00012, complete in this genome):
Step 1: Acetyl-CoA + Oxaloacetate <=> Citrate. Reaction R00351 (gltA, prpC), as in step 1 of module M00009.
Step 2: Citrate <=> cis-Aconitate. Reaction R01325 (acnB), as in step 2 of module M00009.
Step 3: cis-Aconitate <=> Isocitrate. Reaction R01900 (acnB), as in step 2 of module M00009.
Step 4: Isocitrate <=> Glyoxylate. Isocitrate <=> Succinate + Glyoxylate (R00479, EC 4.1.3.1). Catalysed by isocitrate/methylisocitrate lyase: aceA.
Step 5: Acetyl-CoA + Glyoxylate <=> (S)-Malate. (S)-Malate + CoA <=> Acetyl-CoA + H2O + Glyoxylate (R00472, EC 2.3.3.9). Catalysed by malate synthase: aceB (NEJAP_0326).
Step 6: (S)-Malate <=> Oxaloacetate. Reaction R00342 (mdh), as in step 10 of module M00009.

Pyrimidine deoxyribonucleotide biosynthesis, UDP => dTTP (module M00938, complete in this genome):
Step 1: UDP <=> dUDP. Reaction R02018 (nrdA, NEJAP_1888, nrdB), as in step 7 of module M00053.
Step 2: dUDP <=> dUTP. Reaction R02331 (ndk), as in step 8 of module M00053.
Step 3: dUTP <=> dUMP. dUTP + H2O <=> dUMP + Diphosphate (R02100, EC 3.6.1.23). Catalysed by dUTP diphosphatase: dut (NEJAP_3308).
Step 4: dUMP <=> dTMP. dUMP + 5,10-Methylenetetrahydrofolate <=> Dihydrofolate + dTMP (R02101, EC 2.1.1.45). Catalysed by thymidylate synthase: thyA (NEJAP_3435).
Step 5: dTMP <=> dTDP. ATP + dTMP <=> ADP + dTDP (R02094, EC 2.7.4.9). Catalysed by dTMP kinase: tmk (NEJAP_1358).
Step 6: dTDP <=> dTTP. ATP + dTDP <=> ADP + dTTP (R02093, EC 2.7.4.6). Catalysed by nucleoside-diphosphate kinase: ndk.

Adenine ribonucleotide degradation, AMP => Urate (module M00958, complete in this genome):
Step 1: AMP <=> IMP. Reaction R00181.
Step 2: IMP <=> Inosine. IMP + H2O <=> Inosine + Orthophosphate (R01126, EC 3.1.3.5). Catalysed by 5'-nucleotidase: NEJAP_1604; 5'/3'-nucleotidase: surE (NEJAP_0594).
Step 3: From the substrate of step 1: AMP <=> Adenosine. AMP + H2O <=> Adenosine + Orthophosphate (R00183, EC 3.1.3.5). Catalysed by 5'-nucleotidase: NEJAP_1604; 5'/3'-nucleotidase: surE.
Step 4: Adenosine <=> Inosine. Adenosine + H2O <=> Inosine + Ammonia (R01560, EC 3.5.4.4). Catalysed by purine-nucleoside/S-methyl-5'-thioadenosine phosphorylase / adenosine deaminase: NEJAP_3354.
Step 5: Inosine <=> Hypoxanthine. Inosine + Orthophosphate <=> Hypoxanthine + alpha-D-Ribose 1-phosphate (R01863, EC 2.4.2.1). Catalysed by purine-nucleoside/S-methyl-5'-thioadenosine phosphorylase / adenosine deaminase: NEJAP_3354; purine/pyrimidine-nucleoside phosphorylase: NEJAP_0331.
Step 6: Hypoxanthine <=> Xanthine. Hypoxanthine + NAD+ + H2O <=> Xanthine + NADH + H+ (R01768, EC 1.17.1.4). Catalysed by xanthine dehydrogenase small subunit: xdhA (NEJAP_1317); xanthine dehydrogenase large subunit: xdhB (NEJAP_1316).
Step 7: Xanthine <=> Urate. Xanthine + NAD+ + H2O <=> Urate + NADH + H+ (R02103, EC 1.17.1.4). Catalysed by xanthine dehydrogenase small subunit: xdhA; xanthine dehydrogenase large subunit: xdhB.

Guanine ribonucleotide biosynthesis, IMP => GDP,GTP (module M00050, complete in this genome):
Step 1: IMP <=> Xanthosine 5'-phosphate. IMP + NAD+ + H2O <=> Xanthosine 5'-phosphate + NADH + H+ (R01130, EC 1.1.1.205). Catalysed by IMP dehydrogenase: guaB (NEJAP_0866).
Step 2: Xanthosine 5'-phosphate <=> GMP. ATP + Xanthosine 5'-phosphate + Ammonia <=> AMP + Diphosphate + GMP (R01230, EC 6.3.5.2). Catalysed by GMP synthase (glutamine-hydrolysing): NEJAP_0867. Alternatively: ATP + Xanthosine 5'-phosphate + L-Glutamine + H2O <=> AMP + Diphosphate + GMP + L-Glutamate (R01231, EC 6.3.5.2). Catalysed by GMP synthase (glutamine-hydrolysing): NEJAP_0867.
Step 3: GMP <=> GDP. ATP + GMP <=> ADP + GDP (R00332, EC 2.7.4.8). Catalysed by guanylate kinase: gmk (NEJAP_3512).
Step 4: GDP <=> GTP. ATP + GDP <=> ADP + GTP (R00330, EC 2.7.4.6). Catalysed by nucleoside-diphosphate kinase: ndk.

Pyrimidine ribonucleotide biosynthesis, UMP => UDP/UTP,CDP/CTP (module M00052, complete in this genome):
Step 1: UMP <=> UDP. ATP + UMP <=> ADP + UDP (R00158, EC 2.7.4.22). Catalysed by uridylate kinase: pyrH (NEJAP_0574).
Step 2: UDP <=> UTP. ATP + UDP <=> ADP + UTP (R00156, EC 2.7.4.6). Catalysed by nucleoside-diphosphate kinase: ndk.
Step 3: UTP <=> CTP. ATP + UTP + Ammonia <=> ADP + Orthophosphate + CTP (R00571, EC 6.3.4.2). Catalysed by CTP synthase: pyrG (NEJAP_0590). Alternatively: ATP + UTP + L-Glutamine + H2O <=> ADP + Orthophosphate + CTP + L-Glutamate (R00573, EC 6.3.4.2). Catalysed by CTP synthase: pyrG.
Step 4: CTP <=> CDP. ATP + CDP <=> ADP + CTP (R00570, EC 2.7.4.6). Catalysed by nucleoside-diphosphate kinase: ndk.

Ectoine biosynthesis, aspartate => ectoine (module M00033, complete in this genome):
Step 1: L-Aspartate <=> 4-Phospho-L-aspartate. Reaction R00480 (lysC), as in step 1 of module M00016.
Step 2: 4-Phospho-L-aspartate <=> L-Aspartate 4-semialdehyde. Reaction R02291 (NEJAP_1472, NEJAP_1473), as in step 2 of module M00016.
Step 3: L-Aspartate 4-semialdehyde <=> L-2,4-Diaminobutanoate. L-Glutamate + L-Aspartate 4-semialdehyde <=> 2-Oxoglutarate + L-2,4-Diaminobutanoate (R06977, EC 2.6.1.76). Catalysed by diaminobutyrate-2-oxoglutarate transaminase: ectB (NEJAP_1905).
Step 4: L-2,4-Diaminobutanoate <=> N(gamma)-Acetyldiaminobutyrate. L-2,4-Diaminobutanoate + Acetyl-CoA <=> N(gamma)-Acetyldiaminobutyrate + CoA (R06978, EC 2.3.1.178). Catalysed by L-2,4-diaminobutyric acid acetyltransferase: ectA (NEJAP_1904).
Step 5: N(gamma)-Acetyldiaminobutyrate <=> Ectoine. N(gamma)-Acetyldiaminobutyrate <=> H2O + Ectoine (R06979, EC 4.2.1.108). Catalysed by L-ectoine synthase: ectC (NEJAP_1906).

NAD biosynthesis, aspartate => quinolinate => NAD (module M00115, complete in this genome):
Step 1: L-Aspartate <=> Iminoaspartate. L-Aspartate + Oxygen <=> Iminoaspartate + Hydrogen peroxide (R00481, EC 1.4.3.16). Catalysed by L-aspartate oxidase: nadB (NEJAP_3027).
Step 2: Iminoaspartate <=> Quinolinate. Quinolinate + 2 H2O + Orthophosphate <=> Iminoaspartate + Glycerone phosphate (R04292, EC 2.5.1.72). Catalysed by quinolinate synthase: nadA (NEJAP_1513).
Step 3: Quinolinate <=> Nicotinate D-ribonucleotide. Nicotinate D-ribonucleotide + Diphosphate + CO2 <=> Quinolinate + 5-Phospho-alpha-D-ribose 1-diphosphate (R03348, EC 2.4.2.19). Catalysed by nicotinate-nucleotide pyrophosphorylase (carboxylating): nadC (NEJAP_0978).
Step 4: Nicotinate D-ribonucleotide <=> Deamino-NAD+. ATP + Nicotinate D-ribonucleotide <=> Diphosphate + Deamino-NAD+ (R03005, EC 2.7.7.18). Catalysed by nicotinate-nucleotide adenylyltransferase: nadD (NEJAP_0501).
Step 5: Deamino-NAD+ <=> NAD+. ATP + Deamino-NAD+ + Ammonia <=> AMP + Diphosphate + NAD+ (R00189, EC 6.3.1.5). Catalysed by NAD+ synthase: nadE (NEJAP_3357).

Pentose phosphate pathway, non-oxidative phase, fructose-6P => ribose-5P (module M00007, complete in this genome):
Step 1: D-Fructose 6-phosphate + D-Glyceraldehyde 3-phosphate <=> D-Erythrose 4-phosphate + D-Xylulose 5-phosphate (R01067, EC 2.2.1.1). Catalysed by transketolase: tktA (NEJAP_0292).
Step 2: D-Erythrose 4-phosphate + D-Fructose 6-phosphate <=> Sedoheptulose 7-phosphate + D-Glyceraldehyde 3-phosphate. Sedoheptulose 7-phosphate + D-Glyceraldehyde 3-phosphate <=> D-Erythrose 4-phosphate + D-Fructose 6-phosphate (R08575, EC 2.2.1.2). Catalysed by transaldolase: talA (NEJAP_1134).
Step 3: Sedoheptulose 7-phosphate + D-Glyceraldehyde 3-phosphate <=> D-Ribose 5-phosphate + D-Xylulose 5-phosphate (R01641, EC 2.2.1.1). Catalysed by transketolase: tktA.
Step 4: D-Xylulose 5-phosphate <=> D-Ribulose 5-phosphate. D-Ribulose 5-phosphate <=> D-Xylulose 5-phosphate (R01529, EC 5.1.3.1). Catalysed by ribulose-phosphate 3-epimerase: rpe (NEJAP_0785).
Step 5: D-Ribulose 5-phosphate <=> D-Ribose 5-phosphate. D-Ribose 5-phosphate <=> D-Ribulose 5-phosphate (R01056, EC 5.3.1.6). Catalysed by ribose 5-phosphate isomerase A: rpiA (NEJAP_3490).

Coenzyme A biosynthesis, pantothenate => CoA (module M00120, complete in this genome):
Step 1: Pantothenate <=> D-4'-Phosphopantothenate. ATP + Pantothenate <=> ADP + D-4'-Phosphopantothenate (R03018, EC 2.7.1.33). Catalysed by type III pantothenate kinase: coaX (NEJAP_3431).
Step 2: D-4'-Phosphopantothenate <=> (R)-4'-Phosphopantothenoyl-L-cysteine. CTP + D-4'-Phosphopantothenate + L-Cysteine <=> CMP + Diphosphate + (R)-4'-Phosphopantothenoyl-L-cysteine (R04231, EC 6.3.2.5). Catalysed by phosphopantothenoylcysteine decarboxylase / phosphopantothenate---cysteine ligase: coaBC (NEJAP_3307).
Step 3: (R)-4'-Phosphopantothenoyl-L-cysteine <=> Pantetheine 4'-phosphate. (R)-4'-Phosphopantothenoyl-L-cysteine <=> Pantetheine 4'-phosphate + CO2 (R03269, EC 4.1.1.36). Catalysed by phosphopantothenoylcysteine decarboxylase / phosphopantothenate---cysteine ligase: coaBC.
Step 4: Pantetheine 4'-phosphate <=> Dephospho-CoA. ATP + Pantetheine 4'-phosphate <=> Diphosphate + Dephospho-CoA (R03035, EC 2.7.7.3). Catalysed by pantetheine-phosphate adenylyltransferase: coaD (NEJAP_0200).
Step 5: Dephospho-CoA <=> CoA. ATP + Dephospho-CoA <=> ADP + CoA (R00130, EC 2.7.1.24). Catalysed by dephospho-CoA kinase: coaE (NEJAP_0970).

Biotin biosynthesis, pimeloyl-ACP/CoA => biotin (module M00123, complete in this genome):
Step 1: Pimeloyl-[acyl-carrier protein] <=> 8-Amino-7-oxononanoate. Pimeloyl-[acyl-carrier protein] + L-Alanine <=> 8-Amino-7-oxononanoate + Acyl-carrier protein + CO2 (R10124, EC 2.3.1.47). Catalysed by 8-amino-7-oxononanoate synthase: NEJAP_0856, NEJAP_2302.
Step 2: New starting compound: Pimeloyl-CoA <=> 8-Amino-7-oxononanoate. Pimeloyl-CoA + L-Alanine <=> 8-Amino-7-oxononanoate + CoA + CO2 (R03210, EC 2.3.1.47). Catalysed by 8-amino-7-oxononanoate synthase: NEJAP_0856, NEJAP_2302.
Step 3: 8-Amino-7-oxononanoate <=> 7,8-Diaminononanoate. S-Adenosyl-L-methionine + 8-Amino-7-oxononanoate <=> S-Adenosyl-4-methylthio-2-oxobutanoate + 7,8-Diaminononanoate (R03231, EC 2.6.1.62). Catalysed by adenosylmethionine---8-amino-7-oxononanoate aminotransferase: bioA (NEJAP_0849).
Step 4: 7,8-Diaminononanoate <=> Dethiobiotin. ATP + 7,8-Diaminononanoate + CO2 <=> ADP + Orthophosphate + Dethiobiotin (R03182, EC 6.3.3.3). Catalysed by dethiobiotin synthetase: bioD (NEJAP_0859).
Step 5: Dethiobiotin <=> Biotin. Dethiobiotin + Sulfur donor + 2 S-Adenosyl-L-methionine + 2 e- + 2 H+ <=> Biotin + 2 L-Methionine + 2 5'-Deoxyadenosine (R01078, EC 2.8.1.6). Catalysed by biotin synthase: bioB (NEJAP_0855).

Homoprotocatechuate degradation, homoprotocatechuate => 2-oxohept-3-enedioate (module M00533, complete in this genome):
Step 1: 3,4-Dihydroxyphenylacetate <=> 2-Hydroxy-5-carboxymethylmuconate semialdehyde. 3,4-Dihydroxyphenylacetate + Oxygen <=> 2-Hydroxy-5-carboxymethylmuconate semialdehyde (R03303, EC 1.13.11.15). Catalysed by 3,4-dihydroxyphenylacetate 2,3-dioxygenase: hpaD (NEJAP_1950).
Step 2: 2-Hydroxy-5-carboxymethylmuconate semialdehyde <=> 5-Carboxymethyl-2-hydroxymuconate. 2-Hydroxy-5-carboxymethylmuconate semialdehyde + NAD+ + H2O <=> 5-Carboxymethyl-2-hydroxymuconate + NADH + H+ (R04418, EC 1.2.1.60). Catalysed by 5-carboxymethyl-2-hydroxymuconic-semialdehyde dehydrogenase: hpaE (NEJAP_1965).
Step 3: 5-Carboxymethyl-2-hydroxymuconate <=> 5-Carboxy-2-oxohept-3-enedioate (R04379, EC 5.3.3.10). Catalysed by 5-carboxymethyl-2-hydroxymuconate isomerase: NEJAP_0040, NEJAP_1958.
Step 4: 5-Carboxy-2-oxohept-3-enedioate <=> 2-Hydroxyhepta-2,4-dienedioate. 5-Carboxy-2-oxohept-3-enedioate <=> 2-Hydroxyhepta-2,4-dienedioate + CO2 (R04380, EC 4.1.1.68). Catalysed by 5-oxopent-3-ene-1,2,5-tricarboxylate decarboxylase / 2-hydroxyhepta-2,4-diene-1,7-dioate isomerase: NEJAP_1966, NEJAP_1967.
Step 5: 2-Hydroxyhepta-2,4-dienedioate <=> 2-Oxohept-3-enedioate. 2-Oxohept-3-enedioate <=> 2-Hydroxyhepta-2,4-dienedioate (R04134, EC 5.3.3.-). Catalysed by 5-oxopent-3-ene-1,2,5-tricarboxylate decarboxylase / 2-hydroxyhepta-2,4-diene-1,7-dioate isomerase: NEJAP_1966, NEJAP_1967.

Molybdenum cofactor biosynthesis, GTP => molybdenum cofactor (module M00880, complete in this genome):
Step 1: GTP <=> (8S)-3',8-Cyclo-7,8-dihydroguanosine 5'-triphosphate. GTP + S-Adenosyl-L-methionine + Reduced acceptor <=> (8S)-3',8-Cyclo-7,8-dihydroguanosine 5'-triphosphate + 5'-Deoxyadenosine + L-Methionine + Acceptor (R09394, EC 4.1.99.22). Catalysed by GTP 3',8-cyclase: NEJAP_2033, NEJAP_2849, NEJAP_3329.
Step 2: (8S)-3',8-Cyclo-7,8-dihydroguanosine 5'-triphosphate <=> Precursor Z. (8S)-3',8-Cyclo-7,8-dihydroguanosine 5'-triphosphate + H2O <=> Precursor Z + Diphosphate (R11372, EC 4.6.1.17). Catalysed by cyclic pyranopterin monophosphate synthase: moaC (NEJAP_3382).
Step 3: Precursor Z <=> Molybdopterin. Precursor Z + 2 Thiocarboxy-[sulfur-carrier protein] <=> Molybdopterin + 2 Sulfur-carrier protein (R09395, EC 2.8.1.12). Catalysed by molybdopterin synthase catalytic subunit: moaE (NEJAP_2034).
Step 4: Molybdopterin <=> Adenylated molybdopterin. ATP + Molybdopterin <=> Diphosphate + Adenylated molybdopterin (R09726, EC 2.7.7.75). Catalysed by molybdopterin adenylyltransferase: NEJAP_0931, NEJAP_2847.
Step 5: Adenylated molybdopterin <=> Molybdoenzyme molybdenum cofactor. Adenylated molybdopterin + Molybdate <=> Molybdoenzyme molybdenum cofactor + AMP + H2O (R09735, EC 2.10.1.1). Catalysed by molybdopterin molybdotransferase: NEJAP_2846, NEJAP_3384.

Adenine ribonucleotide biosynthesis, IMP => ADP,ATP (module M00049, complete in this genome):
Step 1: IMP <=> N6-(1,2-Dicarboxyethyl)-AMP. GTP + IMP + L-Aspartate <=> GDP + Orthophosphate + N6-(1,2-Dicarboxyethyl)-AMP (R01135, EC 6.3.4.4). Catalysed by adenylosuccinate synthase: purA (NEJAP_3047).
Step 2: N6-(1,2-Dicarboxyethyl)-AMP <=> AMP. N6-(1,2-Dicarboxyethyl)-AMP <=> Fumarate + AMP (R01083, EC 4.3.2.2). Catalysed by adenylosuccinate lyase: purB.
Step 3: AMP <=> ADP. ATP + AMP <=> 2 ADP (R00127, EC 2.7.4.3). Catalysed by adenylate kinase: adk (NEJAP_3002), NEJAP_3243.
Step 4: ADP <=> ATP. ATP + NDP <=> ADP + Nucleoside triphosphate (R00331, EC 2.7.4.6). Catalysed by nucleoside-diphosphate kinase: ndk.

C1-unit interconversion, prokaryotes (module M00140, complete in this genome):
Step 1: Tetrahydrofolate <=> 5,10-Methylenetetrahydrofolate. Reaction R00945 (NEJAP_0386, NEJAP_0601, NEJAP_2660), as in step 4 of module M00975.
Step 2: 5,10-Methylenetetrahydrofolate <=> 5,10-Methenyltetrahydrofolate. 5,10-Methylenetetrahydrofolate + NADP+ <=> 5,10-Methenyltetrahydrofolate + NADPH (R01220, EC 1.5.1.5). Catalysed by methylenetetrahydrofolate dehydrogenase (NADP+) / methenyltetrahydrofolate cyclohydrolase: NEJAP_0128, NEJAP_1530, NEJAP_1645.
Step 3: 5,10-Methenyltetrahydrofolate <=> 10-Formyltetrahydrofolate. 5,10-Methenyltetrahydrofolate + H2O <=> 10-Formyltetrahydrofolate + H+ (R01655, EC 3.5.4.9). Catalysed by methylenetetrahydrofolate dehydrogenase (NADP+) / methenyltetrahydrofolate cyclohydrolase: NEJAP_0128, NEJAP_1530, NEJAP_1645.
Step 4: 10-Formyltetrahydrofolate <=> Tetrahydrofolate. Tetrahydrofolate + Formate + ATP <=> ADP + Orthophosphate + 10-Formyltetrahydrofolate (R00943, EC 6.3.4.3). Catalysed by formate--tetrahydrofolate ligase: fhs (NEJAP_0123).

Histidine degradation, histidine => N-formiminoglutamate => glutamate (module M00045, complete in this genome):
Step 1: L-Histidine <=> Urocanate. L-Histidine <=> Urocanate + Ammonia (R01168, EC 4.3.1.3). Catalysed by histidine ammonia-lyase: hutH (NEJAP_2962).
Step 2: Urocanate <=> 4-Imidazolone-5-propanoate. 4-Imidazolone-5-propanoate <=> Urocanate + H2O (R02914, EC 4.2.1.49). Catalysed by urocanate hydratase: hutU (NEJAP_2963).
Step 3: 4-Imidazolone-5-propanoate <=> N-Formimino-L-glutamate. 4-Imidazolone-5-propanoate + H2O <=> N-Formimino-L-glutamate (R02288, EC 3.5.2.7). Catalysed by imidazolonepropionase: hutI (NEJAP_2965).
Step 4: N-Formimino-L-glutamate <=> N-Formyl-L-glutamate. Reaction R02286.
Step 5: N-Formyl-L-glutamate <=> L-Glutamate. Reaction R00525.
  Alternative to steps 4-5: N-Formimino-L-glutamate <=> L-Glutamate. N-Formimino-L-glutamate + H2O <=> L-Glutamate + Formamide (R02285, EC 3.5.3.8). Catalysed by formiminoglutamase: hutG (NEJAP_2964).

Glycine cleavage system (module M00621, complete in this genome):
Step 1: Glycine + Lipoylprotein <=> [Protein]-S8-aminomethyldihydrolipoyllysine + CO2 (R03425, EC 1.4.4.2). Catalysed by glycine cleavage system P protein (glycine dehydrogenase): gcvP (NEJAP_2658).
Step 2: [Protein]-S8-aminomethyldihydrolipoyllysine + Tetrahydrofolate <=> Dihydrolipoylprotein + 5,10-Methylenetetrahydrofolate + Ammonia (R04125, EC 2.1.2.10). Catalysed by glycine cleavage system T protein (aminomethyltransferase): NEJAP_2663, NEJAP_3448.
Step 3: Dihydrolipoylprotein <=> Lipoylprotein. Dihydrolipoylprotein + NAD+ <=> Lipoylprotein + NADH + H+ (R03815, EC 1.8.1.4). Catalysed by dihydrolipoyl dehydrogenase: lpd.
Step 4: From the substrate of step 2: Glycine + Tetrahydrofolate <=> Ammonia + 5,10-Methylenetetrahydrofolate. Glycine + Tetrahydrofolate + NAD+ <=> 5,10-Methylenetetrahydrofolate + Ammonia + CO2 + NADH + H+ (R01221, EC 1.4.1.27). Catalysed by glycine cleavage system P protein (glycine dehydrogenase): gcvP; dihydrolipoyl dehydrogenase: lpd; glycine cleavage system T protein (aminomethyltransferase): NEJAP_2663, NEJAP_3448.

Leucine biosynthesis, 2-oxoisovalerate => 2-oxoisocaproate (module M00432, complete in this genome):
Step 1: 3-Methyl-2-oxobutanoic acid + Acetyl-CoA <=> alpha-Isopropylmalate. alpha-Isopropylmalate + CoA <=> Acetyl-CoA + 3-Methyl-2-oxobutanoic acid + H2O (R01213, EC 2.3.3.13). Catalysed by 2-isopropylmalate synthase: NEJAP_0541, NEJAP_0545.
Step 2: alpha-Isopropylmalate => (2R,3S)-3-Isopropylmalate. alpha-Isopropylmalate <=> 2-Isopropylmaleate + H2O (R03968, EC 4.2.1.33). Catalysed by 3-isopropylmalate/(R)-2-methylmalate dehydratase large subunit: leuC (NEJAP_1469); 3-isopropylmalate/(R)-2-methylmalate dehydratase small subunit: leuD (NEJAP_1470). Then: (2R,3S)-3-Isopropylmalate <=> 2-Isopropylmaleate + H2O (R04001, EC 4.2.1.33). Catalysed by 3-isopropylmalate/(R)-2-methylmalate dehydratase large subunit: leuC; 3-isopropylmalate/(R)-2-methylmalate dehydratase small subunit: leuD.
Step 3: (2R,3S)-3-Isopropylmalate <=> 4-Methyl-2-oxopentanoate. (2R,3S)-3-Isopropylmalate + NAD+ <=> (2S)-2-Isopropyl-3-oxosuccinate + NADH + H+ (R04426, EC 1.1.1.85). Catalysed by 3-isopropylmalate dehydrogenase: leuB (NEJAP_1471). Then: 4-Methyl-2-oxopentanoate + CO2 <=> (2S)-2-Isopropyl-3-oxosuccinate (R01652). Non-enzymatic.

Fatty acid biosynthesis, initiation (module M00082, complete in this genome):
Step 1: Acetyl-CoA <=> Malonyl-CoA. ATP + Acetyl-CoA + HCO3- <=> ADP + Orthophosphate + Malonyl-CoA (R00742, EC 6.4.1.2). Catalysed by acetyl-CoA carboxylase, biotin carboxylase subunit: accC (NEJAP_2975); acetyl-CoA carboxylase carboxyl transferase subunit alpha: accA (NEJAP_0588); acetyl-CoA carboxylase carboxyl transferase subunit beta: accD (NEJAP_1479); acetyl-CoA carboxylase biotin carboxyl carrier protein: accB (NEJAP_2974).
Step 2: Malonyl-CoA <=> Malonyl-[acyl-carrier protein]. Malonyl-CoA + Acyl-carrier protein <=> CoA + Malonyl-[acyl-carrier protein] (R01626, EC 2.3.1.39). Catalysed by [acyl-carrier-protein] S-malonyltransferase: fabD (NEJAP_1352).
Step 3: From the substrate of step 1: Acetyl-CoA <=> Acetyl-[acyl-carrier protein]. Reaction R01624.
Step 4: Acetyl-[acyl-carrier protein] + Malonyl-[acyl-carrier protein] <=> Acetoacetyl-[acp]. Reaction R04355 (fabB, fabF), as in step 1 of module M00083.
  Alternative to steps 3-4: Acetyl-CoA + Malonyl-[acyl-carrier protein] <=> Acetoacetyl-[acp]. Acetyl-CoA + Malonyl-[acyl-carrier protein] <=> Acetoacetyl-[acp] + CoA + CO2 (R10707, EC 2.3.1.180). Catalysed by acetoacetyl-[acyl-carrier protein] synthase: NEJAP_0563.

Lipoic acid biosynthesis, plants and bacteria, octanoyl-ACP => dihydrolipoyl-E2/H (module M00881, complete in this genome):
Step 1: Octanoyl-[acp] <=> [Lipoyl-carrier protein E2]-N6-octanoyl-L-lysine. Octanoyl-[acp] + Lipoyl-carrier protein E2 <=> [Lipoyl-carrier protein E2]-N6-octanoyl-L-lysine + Acyl-carrier protein (R12427, EC 2.3.1.181). Catalysed by lipoyl(octanoyl) transferase: lipB (NEJAP_0511).
Step 2: [Lipoyl-carrier protein E2]-N6-octanoyl-L-lysine <=> Enzyme N6-(dihydrolipoyl)lysine. [Lipoyl-carrier protein E2]-N6-octanoyl-L-lysine + [Fe-S] cluster scaffold protein carrying a [4Fe-4S]2+ cluster + 2 S-Adenosyl-L-methionine + 2 Reduced [2Fe-2S] ferredoxin + 8 H+ <=> Enzyme N6-(dihydrolipoyl)lysine + [Fe-S] cluster scaffold protein + 2 Hydrogen sulfide + 4 Fe2+ + 2 L-Methionine + 2 5'-Deoxyadenosine + 2 Oxidized [2Fe-2S] ferredoxin (R12423, EC 2.8.1.8). Catalysed by lipoyl synthase: lipA (NEJAP_0512).
Step 3: From the substrate of step 1: Octanoyl-[acp] <=> [Glycine cleavage system H]-N6-octanoyl-L-lysine. Octanoyl-[acp] + Glycine cleavage system H <=> [Glycine cleavage system H]-N6-octanoyl-L-lysine + Acyl-carrier protein (R12428, EC 2.3.1.181). Catalysed by lipoyl(octanoyl) transferase: lipB.
Step 4: [Glycine cleavage system H]-N6-octanoyl-L-lysine <=> Dihydrolipoylprotein. [Glycine cleavage system H]-N6-octanoyl-L-lysine + [Fe-S] cluster scaffold protein carrying a [4Fe-4S]2+ cluster + 2 S-Adenosyl-L-methionine + 2 Reduced [2Fe-2S] ferredoxin + 8 H+ <=> Dihydrolipoylprotein + [Fe-S] cluster scaffold protein + 2 Hydrogen sulfide + 4 Fe2+ + 2 L-Methionine + 2 5'-Deoxyadenosine + 2 Oxidized [2Fe-2S] ferredoxin (R12424, EC 2.8.1.8). Catalysed by lipoyl synthase: lipA.
